AGORA2 Escherichia coli 2866550: Histidine metabolism
Organism: Escherichia coli 2866550
16 reactions and 18 genes.

1. ATP phosphoribosyltransferase, EC 2.4.2.17
   ATP + 5-Phospho-alpha-D-ribose 1-diphosphate -> Diphosphate + 1-(5-Phosphoribosyl)-ATP  (cytosol)
   Genes: 1116029.3.2341_1.peg
   MetaNetX MNXR68424

2. phosphoribosyl-ATP pyrophosphatase, EC 3.6.1.31
   H2O + 1-(5-Phosphoribosyl)-ATP -> H+ + Diphosphate + 1-(5-Phosphoribosyl)-AMP  (cytosol)
   Genes: 1116029.3.2348_5_4.peg
   MetaNetX MNXR4426

3. phosphoribosyl-AMP cyclohydrolase, EC 3.5.4.19
   H2O + 1-(5-Phosphoribosyl)-AMP -> 1-(5-Phosphoribosyl)-5-[(5-phosphoribosylamino)methylideneamino]imidazole-4-carboxamide  (cytosol)
   Genes: 1116029.3.2348_5_4.peg
   MetaNetX MNXR4424

4. 1-(5-phosphoribosyl)-5-[(5-phosphoribosylamino)methylideneamino)imidazole-4-carboxamide isomerase, EC 5.3.1.16
   1-(5-Phosphoribosyl)-5-[(5-phosphoribosylamino)methylideneamino]imidazole-4-carboxamide <-> 5-[(5-phospho-1-deoxyribulos-1-ylamino)methylideneamino]-1-(5-phosphoribosyl)imidazole-4-carboxamide  (cytosol)
   Genes: 1116029.3.2346_6.peg
   MetaNetX MNXR4439

5. Imidazole-glycerol-3-phosphate synthase, EC 2.4.2.-
   L-glutamine + 5-[(5-phospho-1-deoxyribulos-1-ylamino)methylideneamino]-1-(5-phosphoribosyl)imidazole-4-carboxamide -> 5-Amino-1-(5-Phospho-D-ribosyl)imidazole-4-carboxamide + D-erythro-1-(Imidazol-4-yl)glycerol 3-phosphate + L-glutamate + H+  (cytosol)
   Genes: 1116029.3.2345_7.peg
   MetaNetX MNXR31741

6. imidazoleglycerol-phosphate dehydratase, EC 4.2.1.19
   D-erythro-1-(Imidazol-4-yl)glycerol 3-phosphate -> H2O + 3-(Imidazol-4-yl)-2-oxopropyl phosphate  (cytosol)
   Genes: 1116029.3.2344_11_8.peg
   MetaNetX MNXR3090

7. Histidinol-phosphate aminotransferase (EC 2.6.1.9)
   2-Oxoglutarate + L-Histidinol phosphate <-> L-glutamate + 3-(Imidazol-4-yl)-2-oxopropyl phosphate  (cytosol)
   Genes: 1116029.3.2343_9.peg
   MetaNetX MNXR31722

8. formimidoylglutamase, EC 3.5.3.8
   N-Formimidoyl-L-glutamate + H2O + H+ -> Formamide + L-glutamate  (cytosol)
   Genes: EC2866550_RS02120
   MetaNetX MNXR33152

9. histidinol-phosphatase, EC 3.1.3.15
   H2O + L-Histidinol phosphate -> L-Histidinol + phosphate  (cytosol)
   Genes: 1116029.3.2344_11_8.peg
   MetaNetX MNXR2969

10. histidinol dehydrogenase, EC 1.1.1.23
   H2O + L-Histidinol + 2 NAD+ -> 3 H+ + L-histidine + 2 NADH  (cytosol)
   Genes: 1116029.3.2342_15.peg
   MetaNetX MNXR2968

11. Histidine Decarboxylase, EC 4.1.1.22, 4.1.1.28
   H+ + L-histidine -> CO2 + Histamine  (cytosol)
   Genes: EC2866550_RS02320 or WP_001388743.1
   Rhea 20843; KEGG R01167; MetaNetX MNXR100581

12. L-histidinol:NAD+ oxidoreductase
   L-Histidinol + NAD+ <-> H+ + L-Histidinal + NADH  (cytosol)
   Genes: (WP_001356062.1 or EC2866550_RS12800) or (WP_001356062.1 or EC2866550_RS12800)
   MetaNetX MNXR58251

13. L-histidinal:NAD+ oxidoreductase
   H2O + L-Histidinal + NAD+ -> 2 H+ + L-histidine + NADH  (cytosol)
   Genes: (WP_001356062.1 or EC2866550_RS12800) or (EC2866550_RS12800 or WP_001356062.1)
   MetaNetX MNXR59227

14. Imidazole Acetaldeyde Dehydrogenase, EC 1.2.1.3
   H2O + imidazole-4-acetaldehyde + NAD+ -> 2 H+ + imidazol-4-ylacetate + NADH  (cytosol)
   Genes: WP_000183978.1 or WP_000153502.1 or WP_000115948.1 or WP_001075711.1
   Rhea 31062; KEGG R04065; MetaNetX MNXR95745

15. iad[c] amidohydrolase, EC 3.5.1.4
   H2O + Indole-3-acetamide -> indole-3-acetate + Ammonium  (cytosol)
   Genes: EC2866550_RS21795
   MetaNetX MNXR81679

16. N-Formyl-L-aspartate amidohydrolase
   H2O + N-Formyl-L-aspartate <-> L-aspartate + Formate  (cytosol)
   Genes: EC2866550_RS14080

Genes: 1116029.3.2341_1.peg, EC2866550_RS02120, EC2866550_RS02320, WP_001388743.1, 1116029.3.2342_15.peg, WP_001356062.1, EC2866550_RS12800, 1116029.3.2344_11_8.peg, 1116029.3.2343_9.peg, 1116029.3.2345_7.peg, WP_000183978.1, WP_000153502.1, WP_000115948.1, WP_001075711.1, EC2866550_RS21795, EC2866550_RS14080, 1116029.3.2348_5_4.peg, 1116029.3.2346_6.peg